# Fatty acid metabolism - Alteromonas australica H 17
KEGG pathway aal01212
Organism: Alteromonas australica H 17 (Prokaryotes > Bacteria > other Gammaproteobacteria > Alteromonas)
Genes are placed on KEGG's reference pathway by orthology. The organism may not use every step.
Class: Pathway map

[Fatty acid biosynthesis, elongation (module M00083, complete in this genome)]
(1) Acetyl-[acyl-carrier protein] + Malonyl-[acyl-carrier protein] => Acetoacetyl-[acp]. Acetyl-[acyl-carrier protein] + Malonyl-[acyl-carrier protein] <=> Acetoacetyl-[acp] + CO2 + Acyl-carrier protein (R04355, EC 2.3.1.179, 2.3.1.41). Catalysed by 3-oxoacyl-[acyl-carrier-protein] synthase I: EP13_12000; 3-oxoacyl-[acyl-carrier-protein] synthase II: EP13_08565.
(2) Acetoacetyl-[acp] => (3R)-3-Hydroxybutanoyl-[acyl-carrier protein]. (3R)-3-Hydroxybutanoyl-[acyl-carrier protein] + NADP+ <=> Acetoacetyl-[acp] + NADPH + H+ (R04533, EC 1.1.1.100). Catalysed by 3-oxoacyl-[acyl-carrier protein] reductase: EP13_05105, fabG (EP13_08555), EP13_13590, EP13_15655.
(3) (3R)-3-Hydroxybutanoyl-[acyl-carrier protein] => But-2-enoyl-[acyl-carrier protein]. (3R)-3-Hydroxybutanoyl-[acyl-carrier protein] <=> But-2-enoyl-[acyl-carrier protein] + H2O (R04428, EC 4.2.1.59). Catalysed by 3-hydroxyacyl-[acyl-carrier protein] dehydratase / trans-2-decenoyl-[acyl-carrier protein] isomerase: EP13_10075; 3-hydroxyacyl-[acyl-carrier-protein] dehydratase: EP13_04825.
(4) But-2-enoyl-[acyl-carrier protein] => Butyryl-[acp]. Butyryl-[acp] + NAD+ <=> But-2-enoyl-[acyl-carrier protein] + NADH + H+ (R04429, EC 1.3.1.9). Catalysed by enoyl-[acyl-carrier protein] reductase / trans-2-enoyl-CoA reductase (NAD+): EP13_16320.
(5) Butyryl-[acp] + Malonyl-[acyl-carrier protein] => 3-Oxohexanoyl-[acp]. Butyryl-[acp] + Malonyl-[acyl-carrier protein] <=> 3-Oxohexanoyl-[acp] + CO2 + Acyl-carrier protein (R04952, EC 2.3.1.179, 2.3.1.41). Catalysed by 3-oxoacyl-[acyl-carrier-protein] synthase I: EP13_12000; 3-oxoacyl-[acyl-carrier-protein] synthase II: EP13_08565.
(6) 3-Oxohexanoyl-[acp] => (3R)-3-Hydroxyhexanoyl-[acyl-carrier protein]. (3R)-3-Hydroxyhexanoyl-[acyl-carrier protein] + NADP+ <=> 3-Oxohexanoyl-[acp] + NADPH + H+ (R04953, EC 1.1.1.100). Catalysed by 3-oxoacyl-[acyl-carrier protein] reductase: EP13_05105, fabG, EP13_13590, EP13_15655.
(7) (3R)-3-Hydroxyhexanoyl-[acyl-carrier protein] => trans-Hex-2-enoyl-[acp]. (3R)-3-Hydroxyhexanoyl-[acyl-carrier protein] <=> trans-Hex-2-enoyl-[acp] + H2O (R04954, EC 4.2.1.59). Catalysed by 3-hydroxyacyl-[acyl-carrier protein] dehydratase / trans-2-decenoyl-[acyl-carrier protein] isomerase: EP13_10075; 3-hydroxyacyl-[acyl-carrier-protein] dehydratase: EP13_04825.
(8) trans-Hex-2-enoyl-[acp] => Hexanoyl-[acp]. Hexanoyl-[acp] + NAD+ <=> trans-Hex-2-enoyl-[acp] + NADH + H+ (R04955, EC 1.3.1.9). Catalysed by enoyl-[acyl-carrier protein] reductase / trans-2-enoyl-CoA reductase (NAD+): EP13_16320.
(9) Hexanoyl-[acp] + Malonyl-[acyl-carrier protein] => 3-Oxooctanoyl-[acp]. Hexanoyl-[acp] + Malonyl-[acyl-carrier protein] <=> 3-Oxooctanoyl-[acp] + CO2 + Acyl-carrier protein (R04957, EC 2.3.1.179, 2.3.1.41). Catalysed by 3-oxoacyl-[acyl-carrier-protein] synthase I: EP13_12000; 3-oxoacyl-[acyl-carrier-protein] synthase II: EP13_08565.
(10) 3-Oxooctanoyl-[acp] => (3R)-3-Hydroxyoctanoyl-[acyl-carrier protein]. (3R)-3-Hydroxyoctanoyl-[acyl-carrier protein] + NADP+ <=> 3-Oxooctanoyl-[acp] + NADPH + H+ (R04536, EC 1.1.1.100). Catalysed by 3-oxoacyl-[acyl-carrier protein] reductase: EP13_05105, fabG, EP13_13590, EP13_15655.
(11) (3R)-3-Hydroxyoctanoyl-[acyl-carrier protein] => trans-Oct-2-enoyl-[acp]. (3R)-3-Hydroxyoctanoyl-[acyl-carrier protein] <=> trans-Oct-2-enoyl-[acp] + H2O (R04537, EC 4.2.1.59). Catalysed by 3-hydroxyacyl-[acyl-carrier protein] dehydratase / trans-2-decenoyl-[acyl-carrier protein] isomerase: EP13_10075; 3-hydroxyacyl-[acyl-carrier-protein] dehydratase: EP13_04825.
(12) trans-Oct-2-enoyl-[acp] => Octanoyl-[acp]. Octanoyl-[acp] + NAD+ <=> trans-Oct-2-enoyl-[acp] + NADH + H+ (R04958, EC 1.3.1.9). Catalysed by enoyl-[acyl-carrier protein] reductase / trans-2-enoyl-CoA reductase (NAD+): EP13_16320.
(13) Octanoyl-[acp] + Malonyl-[acyl-carrier protein] => 3-Oxodecanoyl-[acp]. Octanoyl-[acp] + Malonyl-[acyl-carrier protein] <=> 3-Oxodecanoyl-[acp] + CO2 + Acyl-carrier protein (R04960, EC 2.3.1.179, 2.3.1.41). Catalysed by 3-oxoacyl-[acyl-carrier-protein] synthase I: EP13_12000; 3-oxoacyl-[acyl-carrier-protein] synthase II: EP13_08565.
(14) 3-Oxodecanoyl-[acp] => (3R)-3-Hydroxydecanoyl-[acyl-carrier protein]. (3R)-3-Hydroxydecanoyl-[acyl-carrier protein] + NADP+ <=> 3-Oxodecanoyl-[acp] + NADPH (R04534, EC 1.1.1.100). Catalysed by 3-oxoacyl-[acyl-carrier protein] reductase: EP13_05105, fabG, EP13_13590, EP13_15655.
(15) (3R)-3-Hydroxydecanoyl-[acyl-carrier protein] => trans-Dec-2-enoyl-[acp]. (3R)-3-Hydroxydecanoyl-[acyl-carrier protein] <=> trans-Dec-2-enoyl-[acp] + H2O (R04535, EC 4.2.1.59). Catalysed by 3-hydroxyacyl-[acyl-carrier protein] dehydratase / trans-2-decenoyl-[acyl-carrier protein] isomerase: EP13_10075; 3-hydroxyacyl-[acyl-carrier-protein] dehydratase: EP13_04825.
(16) trans-Dec-2-enoyl-[acp] => Decanoyl-[acp]. Decanoyl-[acp] + NAD+ <=> trans-Dec-2-enoyl-[acp] + NADH + H+ (R04961, EC 1.3.1.9). Catalysed by enoyl-[acyl-carrier protein] reductase / trans-2-enoyl-CoA reductase (NAD+): EP13_16320.
(17) Decanoyl-[acp] + Malonyl-[acyl-carrier protein] => 3-Oxododecanoyl-[acp]. Decanoyl-[acp] + Malonyl-[acyl-carrier protein] <=> 3-Oxododecanoyl-[acp] + CO2 + Acyl-carrier protein (R04963, EC 2.3.1.179, 2.3.1.41). Catalysed by 3-oxoacyl-[acyl-carrier-protein] synthase I: EP13_12000; 3-oxoacyl-[acyl-carrier-protein] synthase II: EP13_08565.
(18) 3-Oxododecanoyl-[acp] => (3R)-3-Hydroxydodecanoyl-[acyl-carrier protein]. (3R)-3-Hydroxydodecanoyl-[acyl-carrier protein] + NADP+ <=> 3-Oxododecanoyl-[acp] + NADPH + H+ (R04964, EC 1.1.1.100). Catalysed by 3-oxoacyl-[acyl-carrier protein] reductase: EP13_05105, fabG, EP13_13590, EP13_15655.
(19) (3R)-3-Hydroxydodecanoyl-[acyl-carrier protein] => trans-Dodec-2-enoyl-[acp]. (3R)-3-Hydroxydodecanoyl-[acyl-carrier protein] <=> trans-Dodec-2-enoyl-[acp] + H2O (R04965, EC 4.2.1.59). Catalysed by 3-hydroxyacyl-[acyl-carrier protein] dehydratase / trans-2-decenoyl-[acyl-carrier protein] isomerase: EP13_10075; 3-hydroxyacyl-[acyl-carrier-protein] dehydratase: EP13_04825.
(20) trans-Dodec-2-enoyl-[acp] => Dodecanoyl-[acyl-carrier protein]. Dodecanoyl-[acyl-carrier protein] + NAD+ <=> trans-Dodec-2-enoyl-[acp] + NADH + H+ (R04724, EC 1.3.1.9). Catalysed by enoyl-[acyl-carrier protein] reductase / trans-2-enoyl-CoA reductase (NAD+): EP13_16320.
(21) Dodecanoyl-[acyl-carrier protein] + Malonyl-[acyl-carrier protein] => 3-Oxotetradecanoyl-[acp]. Dodecanoyl-[acyl-carrier protein] + Malonyl-[acyl-carrier protein] <=> 3-Oxotetradecanoyl-[acp] + CO2 + Acyl-carrier protein (R04726, EC 2.3.1.179, 2.3.1.41). Catalysed by 3-oxoacyl-[acyl-carrier-protein] synthase I: EP13_12000; 3-oxoacyl-[acyl-carrier-protein] synthase II: EP13_08565.
(22) 3-Oxotetradecanoyl-[acp] => (3R)-3-Hydroxytetradecanoyl-[acyl-carrier protein]. (3R)-3-Hydroxytetradecanoyl-[acyl-carrier protein] + NADP+ <=> 3-Oxotetradecanoyl-[acp] + NADPH + H+ (R04566, EC 1.1.1.100). Catalysed by 3-oxoacyl-[acyl-carrier protein] reductase: EP13_05105, fabG, EP13_13590, EP13_15655.
(23) (3R)-3-Hydroxytetradecanoyl-[acyl-carrier protein] => trans-Tetradec-2-enoyl-[acp]. (3R)-3-Hydroxytetradecanoyl-[acyl-carrier protein] <=> trans-Tetradec-2-enoyl-[acp] + H2O (R04568, EC 4.2.1.59). Catalysed by 3-hydroxyacyl-[acyl-carrier protein] dehydratase / trans-2-decenoyl-[acyl-carrier protein] isomerase: EP13_10075; 3-hydroxyacyl-[acyl-carrier-protein] dehydratase: EP13_04825.
(24) trans-Tetradec-2-enoyl-[acp] => Tetradecanoyl-[acp]. Tetradecanoyl-[acp] + NAD+ <=> trans-Tetradec-2-enoyl-[acp] + NADH + H+ (R04966, EC 1.3.1.9). Catalysed by enoyl-[acyl-carrier protein] reductase / trans-2-enoyl-CoA reductase (NAD+): EP13_16320.
(25) Tetradecanoyl-[acp] + Malonyl-[acyl-carrier protein] => 3-Oxohexadecanoyl-[acp]. Tetradecanoyl-[acp] + Malonyl-[acyl-carrier protein] <=> 3-Oxohexadecanoyl-[acp] + CO2 + Acyl-carrier protein (R04968, EC 2.3.1.179, 2.3.1.41). Catalysed by 3-oxoacyl-[acyl-carrier-protein] synthase I: EP13_12000; 3-oxoacyl-[acyl-carrier-protein] synthase II: EP13_08565.
(26) 3-Oxohexadecanoyl-[acp] => (3R)-3-Hydroxypalmitoyl-[acyl-carrier protein]. (3R)-3-Hydroxypalmitoyl-[acyl-carrier protein] + NADP+ <=> 3-Oxohexadecanoyl-[acp] + NADPH + H+ (R04543, EC 1.1.1.100). Catalysed by 3-oxoacyl-[acyl-carrier protein] reductase: EP13_05105, fabG, EP13_13590, EP13_15655.
(27) (3R)-3-Hydroxypalmitoyl-[acyl-carrier protein] => trans-Hexadec-2-enoyl-[acp]. (3R)-3-Hydroxypalmitoyl-[acyl-carrier protein] <=> trans-Hexadec-2-enoyl-[acp] + H2O (R04544, EC 4.2.1.59). Catalysed by 3-hydroxyacyl-[acyl-carrier protein] dehydratase / trans-2-decenoyl-[acyl-carrier protein] isomerase: EP13_10075; 3-hydroxyacyl-[acyl-carrier-protein] dehydratase: EP13_04825.
(28) trans-Hexadec-2-enoyl-[acp] => Hexadecanoyl-[acp]. Hexadecanoyl-[acp] + NAD+ <=> trans-Hexadec-2-enoyl-[acp] + NADH + H+ (R04969, EC 1.3.1.9). Catalysed by enoyl-[acyl-carrier protein] reductase / trans-2-enoyl-CoA reductase (NAD+): EP13_16320.

[beta-Oxidation (module M00087, complete in this genome)]
(1) Palmitoyl-CoA => trans-Hexadec-2-enoyl-CoA. Palmitoyl-CoA + FAD <=> trans-Hexadec-2-enoyl-CoA + FADH2 (R01279, EC 1.3.8.7, 1.3.99.-). Catalysed by acyl-CoA dehydrogenase: EP13_00485, EP13_11125; acyl-CoA dehydrogenase: fadE (EP13_10710), EP13_13380.
(2) trans-Hexadec-2-enoyl-CoA <=> (S)-3-Hydroxyhexadecanoyl-CoA. (S)-3-Hydroxyhexadecanoyl-CoA <=> trans-Hexadec-2-enoyl-CoA + H2O (R04738, EC 4.2.1.17). Catalysed by 3-hydroxyacyl-CoA dehydrogenase / enoyl-CoA hydratase / 3-hydroxybutyryl-CoA epimerase: fadJ (EP13_06495); 3-hydroxyacyl-CoA dehydrogenase / enoyl-CoA hydratase / 3-hydroxybutyryl-CoA epimerase / enoyl-CoA isomerase: fadB (EP13_02845).
(3) (S)-3-Hydroxyhexadecanoyl-CoA <=> 3-Oxopalmitoyl-CoA. (S)-3-Hydroxyhexadecanoyl-CoA + NAD+ <=> 3-Oxopalmitoyl-CoA + NADH + H+ (R04737, EC 1.1.1.35). Catalysed by 3-hydroxyacyl-CoA dehydrogenase / enoyl-CoA hydratase / 3-hydroxybutyryl-CoA epimerase: fadJ; 3-hydroxyacyl-CoA dehydrogenase / enoyl-CoA hydratase / 3-hydroxybutyryl-CoA epimerase / enoyl-CoA isomerase: fadB; 3-hydroxyacyl-CoA dehydrogenase: EP13_08580.
(4) 3-Oxopalmitoyl-CoA <=> Tetradecanoyl-CoA + Acetyl-CoA. Tetradecanoyl-CoA + Acetyl-CoA <=> CoA + 3-Oxopalmitoyl-CoA (R03991, EC 2.3.1.16). Catalysed by acetyl-CoA acyltransferase: EP13_08585, fadA (EP13_02840), EP13_06490.
(5) Tetradecanoyl-CoA => trans-Tetradec-2-enoyl-CoA. Tetradecanoyl-CoA + FAD <=> trans-Tetradec-2-enoyl-CoA + FADH2 (R03990, EC 1.3.8.7, 1.3.99.-). Catalysed by acyl-CoA dehydrogenase: EP13_00485, EP13_11125; acyl-CoA dehydrogenase: fadE, EP13_13380.
(6) trans-Tetradec-2-enoyl-CoA <=> (S)-3-Hydroxytetradecanoyl-CoA. (S)-3-Hydroxytetradecanoyl-CoA <=> trans-Tetradec-2-enoyl-CoA + H2O (R04740, EC 4.2.1.17). Catalysed by 3-hydroxyacyl-CoA dehydrogenase / enoyl-CoA hydratase / 3-hydroxybutyryl-CoA epimerase: fadJ; 3-hydroxyacyl-CoA dehydrogenase / enoyl-CoA hydratase / 3-hydroxybutyryl-CoA epimerase / enoyl-CoA isomerase: fadB.
(7) (S)-3-Hydroxytetradecanoyl-CoA <=> 3-Oxotetradecanoyl-CoA. (S)-3-Hydroxytetradecanoyl-CoA + NAD+ <=> 3-Oxotetradecanoyl-CoA + NADH (R04739, EC 1.1.1.35). Catalysed by 3-hydroxyacyl-CoA dehydrogenase / enoyl-CoA hydratase / 3-hydroxybutyryl-CoA epimerase: fadJ; 3-hydroxyacyl-CoA dehydrogenase / enoyl-CoA hydratase / 3-hydroxybutyryl-CoA epimerase / enoyl-CoA isomerase: fadB; 3-hydroxyacyl-CoA dehydrogenase: EP13_08580.
(8) 3-Oxotetradecanoyl-CoA <=> Lauroyl-CoA + Acetyl-CoA. Lauroyl-CoA + Acetyl-CoA <=> CoA + 3-Oxotetradecanoyl-CoA (R03858, EC 2.3.1.16). Catalysed by acetyl-CoA acyltransferase: EP13_08585, fadA, EP13_06490.
(9) Lauroyl-CoA => 2-trans-Dodecenoyl-CoA. Lauroyl-CoA + FAD <=> 2-trans-Dodecenoyl-CoA + FADH2 (R03857, EC 1.3.8.7, 1.3.99.-). Catalysed by acyl-CoA dehydrogenase: EP13_00485, EP13_11125; acyl-CoA dehydrogenase: fadE, EP13_13380.
(10) 2-trans-Dodecenoyl-CoA <=> (S)-3-Hydroxydodecanoyl-CoA. (S)-3-Hydroxydodecanoyl-CoA <=> 2-trans-Dodecenoyl-CoA + H2O (R04170, EC 4.2.1.17). Catalysed by 3-hydroxyacyl-CoA dehydrogenase / enoyl-CoA hydratase / 3-hydroxybutyryl-CoA epimerase: fadJ; 3-hydroxyacyl-CoA dehydrogenase / enoyl-CoA hydratase / 3-hydroxybutyryl-CoA epimerase / enoyl-CoA isomerase: fadB.
(11) (S)-3-Hydroxydodecanoyl-CoA <=> 3-Oxododecanoyl-CoA. (S)-3-Hydroxydodecanoyl-CoA + NAD+ <=> 3-Oxododecanoyl-CoA + NADH + H+ (R04741, EC 1.1.1.35). Catalysed by 3-hydroxyacyl-CoA dehydrogenase / enoyl-CoA hydratase / 3-hydroxybutyryl-CoA epimerase: fadJ; 3-hydroxyacyl-CoA dehydrogenase / enoyl-CoA hydratase / 3-hydroxybutyryl-CoA epimerase / enoyl-CoA isomerase: fadB; 3-hydroxyacyl-CoA dehydrogenase: EP13_08580.
(12) 3-Oxododecanoyl-CoA <=> Decanoyl-CoA + Acetyl-CoA. Decanoyl-CoA + Acetyl-CoA <=> CoA + 3-Oxododecanoyl-CoA (R04742, EC 2.3.1.16). Catalysed by acetyl-CoA acyltransferase: EP13_08585, fadA, EP13_06490.
(13) Decanoyl-CoA => trans-Dec-2-enoyl-CoA. Decanoyl-CoA + FAD <=> trans-Dec-2-enoyl-CoA + FADH2 (R04754, EC 1.3.8.7, 1.3.99.-). Catalysed by acyl-CoA dehydrogenase: EP13_00485, EP13_11125; acyl-CoA dehydrogenase: fadE, EP13_13380.
(14) trans-Dec-2-enoyl-CoA <=> (S)-Hydroxydecanoyl-CoA. (S)-Hydroxydecanoyl-CoA <=> trans-Dec-2-enoyl-CoA + H2O (R04744, EC 4.2.1.17). Catalysed by 3-hydroxyacyl-CoA dehydrogenase / enoyl-CoA hydratase / 3-hydroxybutyryl-CoA epimerase: fadJ; 3-hydroxyacyl-CoA dehydrogenase / enoyl-CoA hydratase / 3-hydroxybutyryl-CoA epimerase / enoyl-CoA isomerase: fadB.
(15) (S)-Hydroxydecanoyl-CoA <=> 3-Oxodecanoyl-CoA. (S)-Hydroxydecanoyl-CoA + NAD+ <=> 3-Oxodecanoyl-CoA + NADH + H+ (R04743, EC 1.1.1.35). Catalysed by 3-hydroxyacyl-CoA dehydrogenase: EP13_08580.
(16) 3-Oxodecanoyl-CoA <=> Octanoyl-CoA + Acetyl-CoA. Octanoyl-CoA + Acetyl-CoA <=> CoA + 3-Oxodecanoyl-CoA (R03778, EC 2.3.1.16). Catalysed by acetyl-CoA acyltransferase: EP13_08585, fadA, EP13_06490.
(17) Octanoyl-CoA => trans-Oct-2-enoyl-CoA. Octanoyl-CoA + FAD <=> trans-Oct-2-enoyl-CoA + FADH2 (R03777, EC 1.3.8.7, 1.3.99.-). Catalysed by acyl-CoA dehydrogenase: EP13_00485, EP13_11125; acyl-CoA dehydrogenase: fadE, EP13_13380.
(18) trans-Oct-2-enoyl-CoA <=> (S)-3-Hydroxyoctanoyl-CoA. (S)-3-Hydroxyoctanoyl-CoA <=> trans-Oct-2-enoyl-CoA + H2O (R04746, EC 4.2.1.17). Catalysed by 3-hydroxyacyl-CoA dehydrogenase / enoyl-CoA hydratase / 3-hydroxybutyryl-CoA epimerase: fadJ; 3-hydroxyacyl-CoA dehydrogenase / enoyl-CoA hydratase / 3-hydroxybutyryl-CoA epimerase / enoyl-CoA isomerase: fadB.
(19) (S)-3-Hydroxyoctanoyl-CoA <=> 3-Oxooctanoyl-CoA. (S)-3-Hydroxyoctanoyl-CoA + NAD+ <=> 3-Oxooctanoyl-CoA + NADH + H+ (R04745, EC 1.1.1.35). Catalysed by 3-hydroxyacyl-CoA dehydrogenase / enoyl-CoA hydratase / 3-hydroxybutyryl-CoA epimerase: fadJ; 3-hydroxyacyl-CoA dehydrogenase / enoyl-CoA hydratase / 3-hydroxybutyryl-CoA epimerase / enoyl-CoA isomerase: fadB; 3-hydroxyacyl-CoA dehydrogenase: EP13_08580.
(20) 3-Oxooctanoyl-CoA <=> Hexanoyl-CoA + Acetyl-CoA. Hexanoyl-CoA + Acetyl-CoA <=> CoA + 3-Oxooctanoyl-CoA (R04747, EC 2.3.1.16). Catalysed by acetyl-CoA acyltransferase: EP13_08585, fadA, EP13_06490.
(21) Hexanoyl-CoA => trans-Hex-2-enoyl-CoA. Hexanoyl-CoA + FAD <=> trans-Hex-2-enoyl-CoA + FADH2 (R04751, EC 1.3.8.7, 1.3.99.-). Catalysed by acyl-CoA dehydrogenase: EP13_00485, EP13_11125; acyl-CoA dehydrogenase: fadE, EP13_13380.
(22) trans-Hex-2-enoyl-CoA <=> (S)-Hydroxyhexanoyl-CoA. (S)-Hydroxyhexanoyl-CoA <=> trans-Hex-2-enoyl-CoA + H2O (R04749, EC 4.2.1.17). Catalysed by 3-hydroxyacyl-CoA dehydrogenase / enoyl-CoA hydratase / 3-hydroxybutyryl-CoA epimerase: fadJ; 3-hydroxyacyl-CoA dehydrogenase / enoyl-CoA hydratase / 3-hydroxybutyryl-CoA epimerase / enoyl-CoA isomerase: fadB.
(23) (S)-Hydroxyhexanoyl-CoA <=> 3-Oxohexanoyl-CoA. (S)-Hydroxyhexanoyl-CoA + NAD+ <=> 3-Oxohexanoyl-CoA + NADH + H+ (R04748, EC 1.1.1.35). Catalysed by 3-hydroxyacyl-CoA dehydrogenase / enoyl-CoA hydratase / 3-hydroxybutyryl-CoA epimerase: fadJ; 3-hydroxyacyl-CoA dehydrogenase / enoyl-CoA hydratase / 3-hydroxybutyryl-CoA epimerase / enoyl-CoA isomerase: fadB; 3-hydroxyacyl-CoA dehydrogenase: EP13_08580.
(24) 3-Oxohexanoyl-CoA <=> Butanoyl-CoA + Acetyl-CoA. Acetyl-CoA + Butanoyl-CoA <=> CoA + 3-Oxohexanoyl-CoA (R01177, EC 2.3.1.16, 2.3.1.9). Catalysed by acetyl-CoA C-acetyltransferase: EP13_08335, EP13_08585; acetyl-CoA acyltransferase: EP13_08585, fadA, EP13_06490.
(25) Butanoyl-CoA <=> Crotonoyl-CoA. Butanoyl-CoA + FAD <=> FADH2 + Crotonoyl-CoA (R01175, EC 1.3.8.7, 1.3.99.-). Catalysed by acyl-CoA dehydrogenase: EP13_00485, EP13_11125; acyl-CoA dehydrogenase: fadE, EP13_13380.
(26) Crotonoyl-CoA <=> (S)-3-Hydroxybutanoyl-CoA. (S)-3-Hydroxybutanoyl-CoA <=> Crotonoyl-CoA + H2O (R03026, EC 4.2.1.17). Catalysed by 3-hydroxyacyl-CoA dehydrogenase / enoyl-CoA hydratase / 3-hydroxybutyryl-CoA epimerase: fadJ; 3-hydroxyacyl-CoA dehydrogenase / enoyl-CoA hydratase / 3-hydroxybutyryl-CoA epimerase / enoyl-CoA isomerase: fadB.
(27) (S)-3-Hydroxybutanoyl-CoA <=> Acetoacetyl-CoA. (S)-3-Hydroxybutanoyl-CoA + NAD+ <=> Acetoacetyl-CoA + NADH + H+ (R01975, EC 1.1.1.35). Catalysed by 3-hydroxyacyl-CoA dehydrogenase / enoyl-CoA hydratase / 3-hydroxybutyryl-CoA epimerase: fadJ; 3-hydroxyacyl-CoA dehydrogenase / enoyl-CoA hydratase / 3-hydroxybutyryl-CoA epimerase / enoyl-CoA isomerase: fadB; 3-hydroxyacyl-CoA dehydrogenase: EP13_08580.
(28) Acetoacetyl-CoA <=> Acetyl-CoA. 2 Acetyl-CoA <=> CoA + Acetoacetyl-CoA (R00238, EC 2.3.1.16, 2.3.1.9). Catalysed by acetyl-CoA C-acetyltransferase: EP13_08335, EP13_08585; acetyl-CoA acyltransferase: EP13_08585, fadA, EP13_06490.

[Fatty acid biosynthesis, initiation (module M00082, complete in this genome)]
(1) Acetyl-CoA => Malonyl-CoA. ATP + Acetyl-CoA + HCO3- <=> ADP + Orthophosphate + Malonyl-CoA (R00742, EC 6.4.1.2). Catalysed by acetyl-CoA carboxylase, biotin carboxylase subunit: EP13_18440; acetyl-CoA carboxylase carboxyl transferase subunit alpha: EP13_04850; acetyl-CoA carboxylase carboxyl transferase subunit beta: EP13_11970; acetyl-CoA carboxylase biotin carboxyl carrier protein: EP13_18435.
(2) Malonyl-CoA => Malonyl-[acyl-carrier protein]. Malonyl-CoA + Acyl-carrier protein <=> CoA + Malonyl-[acyl-carrier protein] (R01626, EC 2.3.1.39). Catalysed by [acyl-carrier-protein] S-malonyltransferase: EP13_08550.
(3) From the substrate of step 1: Acetyl-CoA => Acetyl-[acyl-carrier protein]. Reaction R01624. No gene is listed for this step.
(4) Acetyl-[acyl-carrier protein] + Malonyl-[acyl-carrier protein] => Acetoacetyl-[acp]. Reaction R04355 (EP13_12000, EP13_08565), as in step 1 of module M00083.
- Alternative to steps 3-4: Acetyl-CoA + Malonyl-[acyl-carrier protein] => Acetoacetyl-[acp]. Acetyl-CoA + Malonyl-[acyl-carrier protein] <=> Acetoacetyl-[acp] + CoA + CO2 (R10707, EC 2.3.1.180). Catalysed by 3-oxoacyl-[acyl-carrier-protein] synthase III: EP13_08545.

[Further reactions]
- Hexadecanoic acid => Palmitoyl-CoA. ATP + Hexadecanoic acid + CoA <=> AMP + Palmitoyl-CoA + Diphosphate (R01280, EC 6.2.1.3). Catalysed by long-chain-fatty-acid---CoA ligase: EP13_03575, EP13_11270, EP13_12180.
- Hexadecanoyl-[acp] => 3-Oxostearoyl-[acp]. Hexadecanoyl-[acp] + Malonyl-[acyl-carrier protein] <=> 3-Oxostearoyl-[acp] + Acyl-carrier protein + CO2 (R07762, EC 2.3.1.179, 2.3.1.41). Catalysed by 3-oxoacyl-[acyl-carrier-protein] synthase I: EP13_12000; 3-oxoacyl-[acyl-carrier-protein] synthase II: EP13_08565.
- 3-Oxostearoyl-[acp] => (3R)-3-Hydroxyoctadecanoyl-[acyl-carrier protein]. 3-Oxostearoyl-[acp] + NADPH + H+ <=> (3R)-3-Hydroxyoctadecanoyl-[acyl-carrier protein] + NADP+ (R07763, EC 1.1.1.100). Catalysed by 3-oxoacyl-[acyl-carrier protein] reductase: EP13_05105, fabG, EP13_13590, EP13_15655.
- (3R)-3-Hydroxyoctadecanoyl-[acyl-carrier protein] => (2E)-Octadecenoyl-[acp]. (3R)-3-Hydroxyoctadecanoyl-[acyl-carrier protein] <=> (2E)-Octadecenoyl-[acp] + H2O (R07764, EC 2.3.1.-, 4.2.1.-). Catalysed by 3-hydroxyacyl-[acyl-carrier-protein] dehydratase: EP13_04825.
- Links Stearoyl-CoA and Oleoyl-CoA. Stearoyl-CoA + 2 Ferrocytochrome b5 + Oxygen + 2 H+ <=> Oleoyl-CoA + 2 Ferricytochrome b5 + 2 H2O (R02222, EC 1.14.19.1). Catalysed by stearoyl-CoA desaturase (Delta-9 desaturase): EP13_15930.
- Links Stearoyl-CoA and Oleoyl-CoA. Stearoyl-CoA + NADPH + H+ + Oxygen <=> Oleoyl-CoA + NADP+ + 2 H2O (R12048, EC 1.14.19.-). Catalysed by NADPH-dependent stearoyl-CoA 9-desaturase: EP13_05700; stearoyl-CoA 9-desaturase NADPH oxidoreductase: EP13_05705.

[Modules complete in this genome]
- beta-Oxidation, acyl-CoA synthesis (M00086)
- Fatty acid biosynthesis, initiation (M00082)
- Fatty acid biosynthesis, elongation (M00083)
- beta-Oxidation (M00087)
